ROS detoxification in Klebsiella pneumoniae subsp pneumoniae KPNIH8
Subsystem of AGORA2 Klebsiella pneumoniae subsp pneumoniae KPNIH8, a genome-scale metabolic model of Klebsiella pneumoniae subsp pneumoniae KPNIH8, version 2.01. It holds 3 reactions and 6 genes.
Reactions are grouped by the subsystem they have in other AGORA2 strains.

reaction | equation | compartment | EC | gene rule | PMID
Superoxide Dismutase | 2 H+ + 2 superoxide => Hydrogen peroxide + O2 | cytoplasm | 1.15.1.1 | KPNIH8_RS09755 or KPNIH8_RS22360 or KPNIH8_RS22410 | -
hydrogen peroxide reductase (thioredoxin) | Hydrogen peroxide + Reduced thioredoxin => 2 H2O + Oxidized thioredoxin | cytoplasm | 1.11.1.7 | KPNIH8_RS06685 | -
Hydrogen-Peroxide:Hydrogen-Peroxide Oxidoreductase Ec:1.11.1.6 | 2 Hydrogen peroxide => 2 H2O + O2 | cytoplasm | 1.11.1.6 | KPNIH8_RS08670 or KPNIH8_RS09410 or KPNIH8_RS08670 or KPNIH8_RS09410 | -

Genes: KPNIH8_RS09755, KPNIH8_RS22360, KPNIH8_RS22410, KPNIH8_RS06685, KPNIH8_RS08670, KPNIH8_RS09410